One subsystem of AGORA2 Capnocytophaga sp oral taxon 326 str F0382, a genome-scale metabolic model of Capnocytophaga sp oral taxon 326 str F0382, version 2.01: 19 reactions and 17 genes.

reaction | equation | compartment | EC | gene rule | PMID
Acetyl Coenzyme A Synthetase | Acetate + ATP + Coenzyme A => Acetyl-CoA + AMP + Diphosphate | cytosol | 6.2.1.1 | - | -
pyruvate dehydrogenase (dihydrolipoamide) reversible | S-Acetyldihydrolipoamide + Coenzyme A <=> Acetyl-CoA + dihydrolipoamide | cytosol | 2.3.1.12 | HMPREF9073_RS01080 | -
pyruvate dehydrogenase (dihydrolipoamide dehydrogenase) | dihydrolipoamide + Nicotinamide adenine dinucleotide => proton + lipoamide + Nicotinamide adenine dinucleotide - reduced | cytosol | 1.8.1.4 | HMPREF9073_RS00935 or HMPREF9073_RS00935 | -
Enolase | D-Glycerate 2-phosphate <=> Water + Phosphoenolpyruvate | cytosol | 4.2.1.11 | HMPREF9073_RS01960 or HMPREF9073_RS01845 | -
Pyruvate Kinase | ADP + proton + Phosphoenolpyruvate => ATP + Pyruvate | cytosol | 2.7.1.40 | HMPREF9073_RS04780 | -
L-Lactate Dehydrogenase | L-lactate + Nicotinamide adenine dinucleotide <=> proton + Nicotinamide adenine dinucleotide - reduced + Pyruvate | cytosol | 1.1.1.27 | HMPREF9073_RS06275 | -
alpha-D-Glucose 6-phosphate ketol-isomerase | D-Glucose 6-phosphate <=> beta-D-glucose 6-phosphate | cytosol | 5.3.1.9 | HMPREF9073_RS11290 | -
beta-D-Glucose 6-phosphate ketol-isomerase | beta-D-glucose 6-phosphate <=> D-Fructose 6-phosphate | cytosol | 5.3.1.9 | HMPREF9073_RS11290 | -
Phosphofructokinase | ATP + D-Fructose 6-phosphate => ADP + D-Fructose 1,6-bisphosphate + proton | cytosol | 2.7.1.11 | HMPREF9073_RS02385 | -
Fructose-Bisphosphate Aldolase | D-Fructose 1,6-bisphosphate <=> Dihydroxyacetone phosphate + Glyceraldehyde 3-phosphate | cytosol | 4.1.2.13 | HMPREF9073_RS13605 or HMPREF9073_RS04355 | -
Triose-Phosphate Isomerase | Dihydroxyacetone phosphate <=> Glyceraldehyde 3-phosphate | cytosol | 5.3.1.1 | HMPREF9073_RS10195 | -
Glyceraldehyde-3-Phosphate Dehydrogenase | Glyceraldehyde 3-phosphate + Nicotinamide adenine dinucleotide + hydrogenphosphate <=> 3-Phospho-D-glyceroyl phosphate + proton + Nicotinamide adenine dinucleotide - reduced | cytosol | 1.2.1.12, 1.2.1.59 | HMPREF9073_RS02380 | -
Phosphoglycerate Kinase | 3-Phospho-D-glycerate + ATP <=> 3-Phospho-D-glyceroyl phosphate + ADP | cytosol | 2.7.2.3 | HMPREF9073_RS09040 | -
Fructose-Bisphosphatase | D-Fructose 1,6-bisphosphate + Water => D-Fructose 6-phosphate + hydrogenphosphate | cytosol | 3.1.3.11 | HMPREF9073_RS14815 | -
Glucose-6-Phosphate Isomerase | D-Glucose 6-phosphate <=> D-Fructose 6-phosphate | cytosol | 5.3.1.9 | HMPREF9073_RS11290 | -
phosphoglucomutase | beta D-Glucose 1-phosphate <=> beta-D-glucose 6-phosphate | cytosol | 5.4.2.2 | HMPREF9073_RS05855 | -
aldose 1-epimerase (glucose), reversible | beta D-glucose <=> D-glucose | cytosol | 5.1.3.3 | HMPREF9073_RS05350 | -
Phosphofructokinase | ATP + D-Tagatose 6-phosphate => ADP + proton + D-Tagatose 1,6-biphosphate | cytosol | 2.7.1.11 | HMPREF9073_RS02385 | -
Phosphoglycerate Mutase | D-Glycerate 2-phosphate <=> 3-Phospho-D-glycerate | cytosol | 5.4.2.1, 5.4.2.11, 5.4.2.12 | HMPREF9073_RS13515 | -

Genes: HMPREF9073_RS01960, HMPREF9073_RS01845, HMPREF9073_RS13605, HMPREF9073_RS04355, HMPREF9073_RS14815, HMPREF9073_RS11290, HMPREF9073_RS05350, HMPREF9073_RS02380, HMPREF9073_RS06275, HMPREF9073_RS01080, HMPREF9073_RS00935, HMPREF9073_RS02385, HMPREF9073_RS09040, HMPREF9073_RS13515, HMPREF9073_RS05855, HMPREF9073_RS04780, HMPREF9073_RS10195

Subsystem: Glycolysis/gluconeogenesis